Transport in an organism or community that the file does not name (part 4 of 10)
Subsystem of Fluoroquinolone-degrading microbial community (Dengtongchu/Community_gsmm), a genome-scale metabolic model of an organism or community that the file does not name. It holds 1544 reactions and 604 genes.
The model file names no subsystems; reactions are grouped by the subsystem or pathway that their identifiers have in BiGG, VMH, KEGG or MetaCyc, so a group may be only a fragment of its pathway.

- H+ [extracellular environment] + Sodium [cytosol] -> H+ [cytosol] + Sodium [extracellular environment]. Sodium proton antiporter  HNA is 11, encoded by G_MEX5217491_1 or G_MEX5220107_1.
- 2 H+ [extracellular environment] + Sodium [cytosol] -> 2 H+ [cytosol] + Sodium [extracellular environment]. Sodium proton antiporter (H:NA is 2), encoded by G_MEX5217392_1.
- 2 H+ [periplasm] + Sodium [cytosol] -> 2 H+ [cytosol] + Sodium [periplasm]. Sodium proton antiporter (H:NA is 2) (periplasm), encoded by G_MEX5217491_1.
- H+ [periplasm] + Sodium [cytosol] -> H+ [cytosol] + Sodium [periplasm]. Sodium transport out via proton antiport (cytoplasm to periplasm), encoded by G_MEX5217490_1 or G_MEX5220033_1.
- H+ [extracellular environment] + Sodium [extracellular environment] -> H+ [cytosol] + Sodium [cytosol]. NAt6_Nitrospira_sp__isolate_NOB03, encoded by G_MEX5217261_1 or G_MEX5219283_1.
- Sodium [extracellular environment] <-> Sodium [periplasm]. Sodium transport via diffusion (extracellular to periplasm), encoded by G_MEX5218311_1 or G_MEX5218620_1.
- 3 H+ [cytosol] + Menaquinone 6 [cytosol] + NADPH [cytosol] -> 2 H+ [extracellular environment] + Menaquinol 6 [cytosol] + NADP+ [cytosol]. NDH 1, encoded by G_MEX5218102_1 and G_MEX5218387_1.
- Ammonium [extracellular environment] <-> Ammonium [cytosol]. Ammonia reversible transport, encoded by G_MEX5219442_1 or G_MEX5219448_1.
- H+ [periplasm] + Ammonium [cytosol] -> H+ [cytosol] + Ammonium [periplasm]. Ammonia transport out via proton antiport, encoded by G_MEX5219283_1.
- Ammonium [extracellular environment] <-> Ammonium [periplasm]. Ammonia transport via diffusion (extracellular to periplasm), encoded by G_MEX5218311_1 or G_MEX5218620_1 or G_spontaneous.
- Ammonium [periplasm] <-> Ammonium [cytosol]. Ammonia reversible transport (periplasm), encoded by G_MEX5219448_1 or G_spontaneous.
- H+ [extracellular environment] + NMN [extracellular environment] -> H+ [cytosol] + NMN [cytosol]. Nmntp, no gene assigned.
- H+ [extracellular environment] + Nitrate [extracellular environment] -> H+ [cytosol] + Nitrate [cytosol]. Nitrate transport in via proton symport, encoded by G_MEX5219424_1.
- 2 H+ [cytosol] + Nitrate [cytosol] + Ubiquinol-8 [cytosol] -> H2O [cytosol] + 2 H+ [extracellular environment] + Nitrite [cytosol] + Ubiquinone-8 [cytosol]. Nitrate reductase (Ubiquinol-8), encoded by G_MEX5220110_1 and G_MEX5220111_1.
- 2 H+ [cytosol] + Nitrate [cytosol] + Ubiquinol-8 [cytosol] -> H2O [cytosol] + 2 H+ [periplasm] + Nitrite [cytosol] + Ubiquinone-8 [cytosol]. Nitrate reductase (Ubiquinol-8) (periplasm), encoded by G_MEX5219238_1 or (G_MEX5219238_1 and G_MEX5220111_1).
- 2 H+ [cytosol] + Menaquinol 7 [cytosol] + Nitrate [cytosol] -> H2O [cytosol] + 2 H+ [extracellular environment] + Menaquinone 7 [cytosol] + Nitrite [cytosol]. Nitrate reductase, encoded by G_MEX5217782_1 or G_MEX5218450_1 or G_MEX5220110_1 or G_MEX5220111_1.
- Nitrate [extracellular environment] <-> Nitrate [periplasm]. Nitrate transport via diffusion (extracellular to periplasm), encoded by G_MEX5218311_1 or G_MEX5218620_1.
- Nitrate [periplasm] + Ubiquinol-8 [cytosol] -> H2O [periplasm] + Nitrite [periplasm] + Ubiquinone-8 [cytosol]. Nitrate reductase (Ubiquinol-8), encoded by G_MEX5217680_1 or (G_MEX5216727_1 and G_MEX5217680_1 and G_MEX5219298_1) or (G_MEX5216717_1 and G_MEX5216727_1 and G_MEX5217680_1 and G_MEX5219298_1).
- H+ [periplasm] + Nitrate [periplasm] -> H+ [cytosol] + Nitrate [cytosol]. Nitrate transport in via proton symport (periplasm), encoded by G_MEX5219424_1.
- O2 [extracellular environment] <-> O2 [periplasm]. Oxygen transport via diffusion (extracellular to periplasm), encoded by G_spontaneous.
- O2 [periplasm] <-> O2 [cytosol]. O2 transport via diffusion (periplasm), encoded by G_spontaneous.
- Octadecanoate (n-C18:0) [extracellular environment] -> Octadecanoate (n-C18:0) [periplasm]. Octadecanoate transport via facilitated irreversible diffusion (extracellular to periplasm), encoded by G_MEX5218022_1 or G_MEX5218043_1.
- H+ [periplasm] + Octadecanoate (n-C18:0) [periplasm] -> H+ [cytosol] + Octadecanoate (n-C18:0) [cytosol]. Octadecanoate transport via proton symport, encoded by G_MEX5217736_1.
- Octadecenoate (n-C18:1) [extracellular environment] -> Octadecenoate (n-C18:1) [periplasm]. Octadecenoate (n-C18:1) transport via facilitated irreversible diffusion (extracellular to periplasm), encoded by G_MEX5218022_1 or G_MEX5218043_1.
- H+ [periplasm] + Octadecenoate (n-C18:1) [periplasm] -> H+ [cytosol] + Octadecenoate (n-C18:1) [cytosol]. Octadecenoate transport via proton symport, encoded by G_MEX5217736_1.
- Octanoate (n-C8:0) [extracellular environment] <-> Octanoate (n-C8:0) [periplasm]. Octanoate transport via diffusion (extracellular to periplasm), encoded by G_MEX5218043_1.
- ATP [cytosol] + CoA [cytosol] + H+ [periplasm] + Octanoate (n-C8:0) [periplasm] -> AMP [cytosol] + H+ [cytosol] + Octanoyl-CoA (n-C8:0CoA) [cytosol] + Diphosphate [cytosol]. Fatty-acid-CoA ligase (octanoate transport via vectoral Co-A coupling), no gene assigned.
- ATP [cytosol] + H2O [cytosol] + Ornithine [periplasm] -> ADP [cytosol] + H+ [cytosol] + Ornithine [cytosol] + Phosphate [cytosol]. Ornithine transport via ABC system (periplasm) (EC 3.6.3.21), encoded by G_MEX5219113_1 or G_MEX5219381_1.
- Ornithine [cytosol] + Putrescine [extracellular environment] <-> Ornithine [extracellular environment] + Putrescine [cytosol]. Putrescine/ornithine antiporter, encoded by G_MEX5220085_1.
- Ornithine [cytosol] + Putrescine [extracellular environment] <-> Ornithine [extracellular environment] + Putrescine [cytosol]. Putrescine/ornithine antiporter, encoded by G_MEX5215879_1.
- Ornithine [extracellular environment] <-> Ornithine [cytosol]. Ornithine transport via diffusion, encoded by G_MEX5280017_1.
- Ornithine [cytosol] + Putrescine [extracellular environment] <-> Ornithine [extracellular environment] + Putrescine [cytosol]. Putrescine/ornithine antiporter, encoded by G_MEX5281668_1.
- H+ [periplasm] + Oxalate [cytosol] -> H+ [cytosol] + Oxalate [periplasm]. OxalateH antiporter  periplasm, no gene assigned.
- Oxalate [extracellular environment] <-> Oxalate [periplasm]. Oxalate:Formate antiporter (extracellular to periplasm), encoded by G_MEX5218311_1 or G_MEX5218620_1.
- ATP [cytosol] + H2O [cytosol] + 1,2-didodecanoyl-sn-glycerol 3-phosphate [cytosol] -> ADP [cytosol] + H+ [cytosol] + 1,2-didodecanoyl-sn-glycerol 3-phosphate [periplasm] + Phosphate [cytosol]. Phosphatidate transport via ABC system (n-C12:0, periplasm), encoded by G_MEX5216636_1 or G_MEX5217854_1.
- ATP [cytosol] + H2O [cytosol] + 1,2-ditetradecanoyl-sn-glycerol 3-phosphate [cytosol] -> ADP [cytosol] + H+ [cytosol] + 1,2-ditetradecanoyl-sn-glycerol 3-phosphate [periplasm] + Phosphate [cytosol]. Phosphatidate transport via ABC system (n-C14:0, periplasm), encoded by G_MEX5216636_1 or G_MEX5217854_1.
- ATP [cytosol] + H2O [cytosol] + 1,2-ditetradec-7-enoyl-sn-glycerol 3-phosphate [cytosol] -> ADP [cytosol] + H+ [cytosol] + 1,2-ditetradec-7-enoyl-sn-glycerol 3-phosphate [periplasm] + Phosphate [cytosol]. Phosphatidate transport via ABC system (n-C14:1, periplasm), encoded by G_MEX5216636_1 or G_MEX5217854_1.
- ATP [cytosol] + H2O [cytosol] + 1,2-dihexadecanoyl-sn-glycerol 3-phosphate [cytosol] -> ADP [cytosol] + H+ [cytosol] + 1,2-dihexadecanoyl-sn-glycerol 3-phosphate [periplasm] + Phosphate [cytosol]. Phosphatidate transport via ABC system (n-C16:0, periplasm), encoded by G_MEX5216636_1 or G_MEX5217854_1.
- ATP [cytosol] + H2O [cytosol] + 1,2-dihexadec-9-enoyl-sn-glycerol 3-phosphate [cytosol] -> ADP [cytosol] + H+ [cytosol] + 1,2-dihexadec-9-enoyl-sn-glycerol 3-phosphate [periplasm] + Phosphate [cytosol]. Phosphatidate transport via ABC system (n-C16:1, periplasm), encoded by G_MEX5216636_1 or G_MEX5217854_1.
- ATP [cytosol] + H2O [cytosol] + 1,2-dioctadecanoyl-sn-glycerol 3-phosphate [cytosol] -> ADP [cytosol] + H+ [cytosol] + 1,2-dioctadecanoyl-sn-glycerol 3-phosphate [periplasm] + Phosphate [cytosol]. Phosphatidate transport via ABC system (n-C18:0, periplasm), encoded by G_MEX5216636_1 or G_MEX5217854_1.
- ATP [cytosol] + H2O [cytosol] + 1,2-dioctadec-11-enoyl-sn-glycerol 3-phosphate [cytosol] -> ADP [cytosol] + H+ [cytosol] + 1,2-dioctadec-11-enoyl-sn-glycerol 3-phosphate [periplasm] + Phosphate [cytosol]. Phosphatidate transport via ABC system (n-C18:1, periplasm), encoded by G_MEX5216636_1 or G_MEX5217854_1.
- ATP [cytosol] + H2O [cytosol] + Phenylacetaldehyde [periplasm] -> ADP [cytosol] + H+ [cytosol] + Phenylacetaldehyde [cytosol] + Phosphate [cytosol]. Phenylacetaldehyde transport via ABC system  periplasm, encoded by G_MEX5217854_1.
- H+ [extracellular environment] + Phenylacetic acid [extracellular environment] -> H+ [cytosol] + Phenylacetic acid [cytosol]. PACt2r, no gene assigned.
- ATP [cytosol] + H2O [cytosol] + Phosphatidylethanolamine (didodecanoyl, n-C12:0) [cytosol] -> ADP [cytosol] + H+ [cytosol] + Phosphatidylethanolamine (didodecanoyl, n-C12:0) [periplasm] + Phosphate [cytosol]. Phosphatidylethanolamine transport via ABC system (n-C12:0, periplasm), encoded by G_MEX5216636_1 or G_MEX5217854_1.
- ATP [cytosol] + H2O [cytosol] + Phosphatidylethanolamine (ditetradecanoyl, n-C14:0) [cytosol] -> ADP [cytosol] + H+ [cytosol] + Phosphatidylethanolamine (ditetradecanoyl, n-C14:0) [periplasm] + Phosphate [cytosol]. Phosphatidylethanolamine transport via ABC system (n-C14:0, periplasm), encoded by G_MEX5216636_1 or G_MEX5217854_1.
- ATP [cytosol] + H2O [cytosol] + Phosphatidylethanolamine (ditetradec-7-enoyl, n-C14:1) [cytosol] -> ADP [cytosol] + H+ [cytosol] + Phosphatidylethanolamine (ditetradec-7-enoyl, n-C14:1) [periplasm] + Phosphate [cytosol]. Phosphatidylethanolamine transport via ABC system (n-C14:1, periplasm), encoded by G_MEX5216636_1 or G_MEX5217854_1.
- ATP [cytosol] + H2O [cytosol] + Phosphatidylethanolamine (dihexadecanoyl, n-C16:0) [cytosol] -> ADP [cytosol] + H+ [cytosol] + Phosphatidylethanolamine (dihexadecanoyl, n-C16:0) [periplasm] + Phosphate [cytosol]. Phosphatidylethanolamine transport via ABC system (n-C16:0, periplasm), encoded by G_MEX5216636_1 or G_MEX5217854_1.
- ATP [cytosol] + H2O [cytosol] + Phosphatidylethanolamine (dihexadec-9enoyl, n-C16:1) [cytosol] -> ADP [cytosol] + H+ [cytosol] + Phosphatidylethanolamine (dihexadec-9enoyl, n-C16:1) [periplasm] + Phosphate [cytosol]. Phosphatidylethanolamine transport via ABC system (n-C16:1, periplasm), encoded by G_MEX5216636_1 or G_MEX5217854_1.
- ATP [cytosol] + H2O [cytosol] + Phosphatidylethanolamine (dioctadecanoyl, n-C18:0) [cytosol] -> ADP [cytosol] + H+ [cytosol] + Phosphatidylethanolamine (dioctadecanoyl, n-C18:0) [periplasm] + Phosphate [cytosol]. Phosphatidylethanolamine transport via ABC system (n-C18:0, periplasm), encoded by G_MEX5216636_1 or G_MEX5217854_1.
- ATP [cytosol] + H2O [cytosol] + Phosphatidylethanolamine (dioctadec-11-enoyl, n-C18:1) [cytosol] -> ADP [cytosol] + H+ [cytosol] + Phosphatidylethanolamine (dioctadec-11-enoyl, n-C18:1) [periplasm] + Phosphate [cytosol]. Phosphatidylethanolamine transport via ABC system (n-C18:1, periplasm), encoded by G_MEX5216636_1 or G_MEX5217854_1.
- ATP [cytosol] + H2O [cytosol] + Phenylethyl alcohol [cytosol] -> ADP [cytosol] + H+ [cytosol] + Phenylethyl alcohol [extracellular environment] + Phosphate [cytosol]. Phenylethanol extrusiont via ABC system, encoded by G_MEX5218069_1.
- ATP [cytosol] + H2O [cytosol] + Phenethylamine [periplasm] -> ADP [cytosol] + H+ [cytosol] + Phenethylamine [cytosol] + Phosphate [cytosol]. Phenyl ethylamine transport via ABC system  periplasm, encoded by G_MEX5217854_1.
- ATP [cytosol] + H2O [cytosol] + Phosphatidylglycerol (didodecanoyl, n-C12:0) [cytosol] -> ADP [cytosol] + H+ [cytosol] + Phosphatidylglycerol (didodecanoyl, n-C12:0) [periplasm] + Phosphate [cytosol]. Phosphatidylglycerol transport via ABC system (n-C12:0, periplasm), encoded by G_MEX5216636_1 or G_MEX5217854_1.
- ATP [cytosol] + H2O [cytosol] + Phosphatidylglycerol (ditetradecanoyl, n-C14:0) [cytosol] -> ADP [cytosol] + H+ [cytosol] + Phosphatidylglycerol (ditetradecanoyl, n-C14:0) [periplasm] + Phosphate [cytosol]. Phosphatidylglycerol transport via ABC system (n-C14:0, periplasm), encoded by G_MEX5216636_1 or G_MEX5217854_1.
- ATP [cytosol] + H2O [cytosol] + Phosphatidylglycerol (ditetradec-7-enoyl, n-C14:1) [cytosol] -> ADP [cytosol] + H+ [cytosol] + Phosphatidylglycerol (ditetradec-7-enoyl, n-C14:1) [periplasm] + Phosphate [cytosol]. Phosphatidylglycerol transport via ABC system (n-C14:1, periplasm), encoded by G_MEX5216636_1 or G_MEX5217854_1.
- ATP [cytosol] + H2O [cytosol] + Phosphatidylglycerol (dihexadecanoyl, n-C16:0) [cytosol] -> ADP [cytosol] + H+ [cytosol] + Phosphatidylglycerol (dihexadecanoyl, n-C16:0) [periplasm] + Phosphate [cytosol]. Phosphatidylglycerol transport via ABC system (n-C16:0, periplasm), encoded by G_MEX5216636_1 or G_MEX5217854_1.
- ATP [cytosol] + H2O [cytosol] + Phosphatidylglycerol (dihexadec-9-enoyl, n-C16:1) [cytosol] -> ADP [cytosol] + H+ [cytosol] + Phosphatidylglycerol (dihexadec-9-enoyl, n-C16:1) [periplasm] + Phosphate [cytosol]. Phosphatidylglycerol transport via ABC system (n-C16:1, periplasm), encoded by G_MEX5216636_1 or G_MEX5217854_1.
- ATP [cytosol] + H2O [cytosol] + Phosphatidylglycerol (dioctadecanoyl, n-C18:0) [cytosol] -> ADP [cytosol] + H+ [cytosol] + Phosphatidylglycerol (dioctadecanoyl, n-C18:0) [periplasm] + Phosphate [cytosol]. Phosphatidylglycerol transport via ABC system (n-C18:0, periplasm), encoded by G_MEX5216636_1 or G_MEX5217854_1.
- ATP [cytosol] + H2O [cytosol] + Phosphatidylglycerol (dioctadec-11-enoyl, n-C18:1) [cytosol] -> ADP [cytosol] + H+ [cytosol] + Phosphatidylglycerol (dioctadec-11-enoyl, n-C18:1) [periplasm] + Phosphate [cytosol]. Phosphatidylglycerol transport via ABC system (n-C18:1, periplasm), encoded by G_MEX5216636_1 or G_MEX5217854_1.
- ATP [cytosol] + H2O [cytosol] + Phosphatidylglycerophosphate (didodecanoyl, n-C12:0) [cytosol] -> ADP [cytosol] + H+ [cytosol] + Phosphatidylglycerophosphate (didodecanoyl, n-C12:0) [periplasm] + Phosphate [cytosol]. Phosphatidylglycerophosphate transport via ABC system (n-C12:0, periplasm), encoded by G_MEX5216636_1 or G_MEX5217854_1.
- ATP [cytosol] + H2O [cytosol] + Phosphatidylglycerophosphate (ditetradecanoyl, n-C14:0) [cytosol] -> ADP [cytosol] + H+ [cytosol] + Phosphatidylglycerophosphate (ditetradecanoyl, n-C14:0) [periplasm] + Phosphate [cytosol]. Phosphatidylglycerophosphate transport via ABC system (n-C14:0, periplasm), encoded by G_MEX5216636_1 or G_MEX5217854_1.
- ATP [cytosol] + H2O [cytosol] + Phosphatidylglycerophosphate (ditetradec-7-enoyl, n-C14:1) [cytosol] -> ADP [cytosol] + H+ [cytosol] + Phosphatidylglycerophosphate (ditetradec-7-enoyl, n-C14:1) [periplasm] + Phosphate [cytosol]. Phosphatidylglycerophosphate transport via ABC system (n-C14:1, periplasm), encoded by G_MEX5216636_1 or G_MEX5217854_1.
- ATP [cytosol] + H2O [cytosol] + Phosphatidylglycerophosphate (dihexadecanoyl, n-C16:0) [cytosol] -> ADP [cytosol] + H+ [cytosol] + Phosphatidylglycerophosphate (dihexadecanoyl, n-C16:0) [periplasm] + Phosphate [cytosol]. Phosphatidylglycerophosphate transport via ABC system (n-C16:0, periplasm), encoded by G_MEX5216636_1 or G_MEX5217854_1.
- ATP [cytosol] + H2O [cytosol] + Phosphatidylglycerophosphate (dihexadec-9-enoyl, n-C16:1) [cytosol] -> ADP [cytosol] + H+ [cytosol] + Phosphatidylglycerophosphate (dihexadec-9-enoyl, n-C16:1) [periplasm] + Phosphate [cytosol]. Phosphatidylglycerophosphate transport via ABC system (n-C16:1, periplasm), encoded by G_MEX5216636_1 or G_MEX5217854_1.
- ATP [cytosol] + H2O [cytosol] + Phosphatidylglycerophosphate (dioctadecanoyl, n-C18:0) [cytosol] -> ADP [cytosol] + H+ [cytosol] + Phosphatidylglycerophosphate (dioctadecanoyl, n-C18:0) [periplasm] + Phosphate [cytosol]. Phosphatidylglycerophosphate transport via ABC system (n-C18:0, periplasm), encoded by G_MEX5216636_1 or G_MEX5217854_1.
- ATP [cytosol] + H2O [cytosol] + Phosphatidylglycerophosphate (dioctadec-11-enoyl, n-C18:1) [cytosol] -> ADP [cytosol] + H+ [cytosol] + Phosphatidylglycerophosphate (dioctadec-11-enoyl, n-C18:1) [periplasm] + Phosphate [cytosol]. Phosphatidylglycerophosphate transport via ABC system (n-C18:1, periplasm), encoded by G_MEX5216636_1 or G_MEX5217854_1.
- H+ [periplasm] + Protoheme [extracellular environment] -> H+ [cytosol] + Protoheme [periplasm]. Heme ton dependend transport system  extracellular to periplasm, encoded by G_MEX5216796_1 and G_MEX5219210_1.
- ATP [cytosol] + H2O [cytosol] + Protoheme [periplasm] -> ADP [cytosol] + H+ [cytosol] + Protoheme [cytosol] + Phosphate [cytosol]. Protoheme transport via ABC system  periplasm to cytosol, encoded by G_MEX5217935_1 and G_MEX5218552_1.
- ATP [cytosol] + H2O [cytosol] + Protoheme [cytosol] -> ADP [cytosol] + H+ [cytosol] + Protoheme [periplasm] + Phosphate [cytosol]. Protoheme transport via ABC system (periplasm) (EC 3.6.3.41), encoded by G_MEX5219016_1.
- ATP [cytosol] + H2O [cytosol] + L-Phenylalanine [extracellular environment] -> ADP [cytosol] + H+ [cytosol] + L-Phenylalanine [cytosol] + Phosphate [cytosol]. PHEabc_Nitrospira_sp__isolate_NOB03, encoded by G_MEX5219113_1.
- ATP [cytosol] + H2O [cytosol] + Phosphate [extracellular environment] -> ADP [cytosol] + H+ [cytosol] + 2 Phosphate [cytosol]. Phosphate transport via ABC system (EC 3.6.3.27), encoded by G_MEX5216863_1 or G_MEX5219684_1.
- H+ [extracellular environment] + Phosphate [extracellular environment] -> H+ [cytosol] + Phosphate [cytosol]. Phosphate reversible transport via symport, encoded by G_MEX5219008_1.
- H+ [periplasm] + Phosphate [periplasm] -> H+ [cytosol] + Phosphate [cytosol]. Phosphate reversible transport via symport (periplasm), encoded by G_MEX5219008_1.
- Phosphate [extracellular environment] <-> Phosphate [periplasm]. Phosphate transport via diffusion (extracellular to periplasm), encoded by G_MEX5218311_1 or G_MEX5218620_1.
- ATP [cytosol] + H2O [cytosol] + Phosphate [periplasm] -> ADP [cytosol] + H+ [cytosol] + 2 Phosphate [cytosol]. Phosphate transport via ABC system (uptake, periplasm) (EC 3.6.3.27), encoded by G_MEX5219684_1 or (G_MEX5219681_1 and G_MEX5219682_1 and G_MEX5219683_1 and G_MEX5219684_1).
- Propionate (n-C3:0) [extracellular environment] <-> Propionate (n-C3:0) [periplasm]. Propionate transport via diffusion, encoded by G_MEX5218311_1 or G_MEX5218620_1.
- H+ [periplasm] + Propionate (n-C3:0) [periplasm] -> H+ [cytosol] + Propionate (n-C3:0) [cytosol]. H+/Propionate symporter (periplasm), no gene assigned.
- ATP [cytosol] + H2O [cytosol] + Diphosphate [periplasm] -> ADP [cytosol] + H+ [cytosol] + Phosphate [cytosol] + Diphosphate [cytosol]. Phosphate transport via ABC system  uptake  periplasm, encoded by G_MEX5219681_1 and G_MEX5219682_1 and G_MEX5219683_1 and G_MEX5219684_1.
- ATP [cytosol] + H2O [cytosol] + L-Prolinylglycine [periplasm] -> ADP [cytosol] + H+ [cytosol] + Phosphate [cytosol] + L-Prolinylglycine [cytosol]. L-Prolinylglycine (Pro-Gly) transport via ABC system (periplasm), no gene assigned.
- ATP [cytosol] + H2O [cytosol] + L-Proline [extracellular environment] -> ADP [cytosol] + H+ [cytosol] + Phosphate [cytosol] + L-Proline [cytosol]. L-proline transport via ABC system, encoded by G_MEX5216811_1 or G_MEX5219113_1 or (G_MEX5216809_1 and G_MEX5216810_1).
- ATP [cytosol] + H2O [cytosol] + L-Proline [periplasm] -> ADP [cytosol] + H+ [cytosol] + Phosphate [cytosol] + L-Proline [cytosol]. L-proline transport via ABC system (periplasm), encoded by G_MEX5216809_1 or G_MEX5217225_1 or G_MEX5219000_1 or (G_MEX5216809_1 and G_MEX5216810_1).
- H+ [extracellular environment] + O-Phospho-L-serine [extracellular environment] -> H+ [cytosol] + O-Phospho-L-serine [cytosol]. O Phospho L serine transport in via proton symport, no gene assigned.
- Pentanoate [extracellular environment] <-> Pentanoate [periplasm]. Pentanoate transport via diffusion (extracellular to periplasm), encoded by G_MEX5218311_1 or G_MEX5218620_1.
- ATP [cytosol] + CoA [cytosol] + H+ [periplasm] + Pentanoate [periplasm] -> AMP [cytosol] + H+ [cytosol] + Diphosphate [cytosol] + Pentanoyl-CoA [cytosol]. Fatty-acid--CoA ligase (pentanoate / valerate transport via vectoral Co-A coupling), no gene assigned.
- ATP [cytosol] + H2O [cytosol] + Putrescine [extracellular environment] -> ADP [cytosol] + H+ [cytosol] + Phosphate [cytosol] + Putrescine [cytosol]. Putrescine transport via ABC system (EC 3.6.3.31), encoded by G_MEX5219764_1 or (G_MEX5219761_1 and G_MEX5219762_1) or (G_MEX5219762_1 and G_MEX5219763_1) or (G_MEX5219762_1 and G_MEX5219764_1).
- ATP [cytosol] + H2O [cytosol] + Putrescine [periplasm] -> ADP [cytosol] + H+ [cytosol] + Phosphate [cytosol] + Putrescine [cytosol]. Putrescine transport via ABC system (periplasm) (EC 3.6.3.31), encoded by G_MEX5219113_1 or G_MEX5219762_1 or G_MEX5219764_1 or (G_MEX5219762_1 and G_MEX5219764_1) or (G_MEX5219762_1 and G_MEX5219763_1 and G_MEX5219764_1).
- Petroselaidic acid [extracellular environment] -> Petroselaidic acid [periplasm]. 6E  Octadec 6 enoic acid transport via facilitated irreversible diffusion  extracellular to periplasm, encoded by G_MEX5218043_1.
- ATP [cytosol] + CoA [cytosol] + H+ [periplasm] + Petroselaidic acid [periplasm] -> AMP [cytosol] + H+ [cytosol] + Diphosphate [cytosol] + Petroselenic coenzyme A [cytosol]. Fatty acid CoA ligase  petroselenic acid transport via vectoral Co A coupling, no gene assigned.
- H+ [periplasm] + P-methyltoluene [periplasm] -> H+ [cytosol] + P-methyltoluene [extracellular environment]. P xylene transport out via proton antiport  periplasmexternal, encoded by (G_MEX5216385_1 and G_MEX5218999_1 and G_MEX5219001_1) or (G_MEX5217706_1 and G_MEX5218446_1 and G_MEX5219289_1).
- ATP [cytosol] + H2O [cytosol] + Pyoverdine P putida specific [periplasm] -> ADP [cytosol] + H+ [cytosol] + Phosphate [cytosol] + Pyoverdine P putida specific [extracellular environment]. Pyoverdine export system, encoded by G_MEX5216985_1 and G_MEX5216987_1 and G_MEX5217152_1.
- H+ [extracellular environment] + Pyruvate [extracellular environment] -> H+ [cytosol] + Pyruvate [cytosol]. Pyruvate transport in via proton symport, encoded by G_MEX5216906_1.
- H+ [periplasm] + Pyruvate [periplasm] -> H+ [cytosol] + Pyruvate [cytosol]. Pyruvate reversible transport via proton symport (periplasm), no gene assigned.
- P-methyltoluene [periplasm] -> P-methyltoluene [cytosol]. P methyltoluene passive diffusion, no gene assigned.
- H+ [periplasm] + P-methyltoluene [cytosol] -> H+ [cytosol] + P-methyltoluene [extracellular environment]. P xylene  transport out via proton antiport  cytosolexternal, encoded by (G_MEX5216385_1 and G_MEX5218999_1 and G_MEX5219001_1) or (G_MEX5217706_1 and G_MEX5218446_1 and G_MEX5219289_1).
- 3 hydroxynonanoic acid [periplasm] <-> 3 hydroxynonanoic acid [cytosol]. R 3 Hydroxy acid transport diffusion C90   periplasm, no gene assigned.
- 3 Hydroxy 6acetylthiohexanoic acid [periplasm] <-> 3 Hydroxy 6acetylthiohexanoic acid [cytosol]. R 3 Hydroxyacetylthio acid transport diffusion C60   periplasm, no gene assigned.
- ATP [cytosol] + H2O [cytosol] + D-Ribose [extracellular environment] -> ADP [cytosol] + H+ [cytosol] + Phosphate [cytosol] + D-Ribose [cytosol]. D-ribose transport via ABC system (EC 3.6.3.17), encoded by G_MEX5219358_1 or (G_MEX5219358_1 and G_MEX5219359_1 and G_MEX5219360_1 and G_MEX5219361_1).
- ATP [cytosol] + H2O [cytosol] + D-Ribose [periplasm] -> ADP [cytosol] + H+ [cytosol] + Phosphate [cytosol] + D-Ribose [cytosol]. D-ribose transport via ABC system (periplasm) (EC 3.6.3.17), encoded by G_MEX5219113_1 or G_MEX5219879_1.
- H+ [periplasm] + Salmochelin-S4-Fe-III [extracellular environment] -> H+ [cytosol] + Salmochelin-S4-Fe-III [periplasm]. Salmochelin S4 Fe III transport via ton system extracellular, encoded by (G_MEX5216795_1 and G_MEX5216796_1) or (G_MEX5216795_1 and G_MEX5216796_1 and G_MEX5218030_1).
- ATP [cytosol] + H2O [cytosol] + Salmochelin-S4-Fe-III [periplasm] -> ADP [cytosol] + H+ [cytosol] + Phosphate [cytosol] + Salmochelin-S4-Fe-III [cytosol]. Salmochelin S4 Fe III transport via ABC system periplasm, encoded by G_MEX5218552_1.
- ATP [cytosol] + H2O [cytosol] + Salmochelin-S4 [cytosol] -> ADP [cytosol] + H+ [cytosol] + Phosphate [cytosol] + Salmochelin-S4 [periplasm]. Salmochelin S4 transport via ABC system periplasm, no gene assigned.
- H+ [periplasm] + Salmochelin-S4 [periplasm] -> H+ [cytosol] + Salmochelin-S4 [extracellular environment]. Salmochelin S4 transport secretion periplasm, no gene assigned.
- ATP [cytosol] + H2O [cytosol] + Selenate [periplasm] -> ADP [cytosol] + H+ [cytosol] + Phosphate [cytosol] + Selenate [cytosol]. Selenatenate transport via ABC system (periplasm), encoded by (G_MEX5218673_1 and G_MEX5218675_1) or (G_MEX5218673_1 and G_MEX5218674_1 and G_MEX5218675_1) or (G_MEX5218673_1 and G_MEX5218674_1 and G_MEX5219113_1) or (G_MEX5218673_1 and G_MEX5218674_1 and G_MEX5219113_1 and G_MEX5219198_1).
- 2 H+ [periplasm] + Selenate [periplasm] -> 2 H+ [cytosol] + Selenate [cytosol]. Selenate transport via proton symport (periplasm), encoded by G_MEX5218673_1 and G_MEX5218674_1 and G_MEX5219113_1.
- ATP [cytosol] + H2O [cytosol] + L-Serine [extracellular environment] -> ADP [cytosol] + H+ [cytosol] + Phosphate [cytosol] + L-Serine [cytosol]. L-serine transport via ABC system, encoded by G_MEX5219113_1.
- ATP [cytosol] + H2O [cytosol] + L-Serine [periplasm] -> ADP [cytosol] + H+ [cytosol] + Phosphate [cytosol] + L-Serine [cytosol]. L-serine transport via ABC system (periplasm), encoded by G_MEX5217225_1.
- H+ [periplasm] + Siroheme [extracellular environment] -> H+ [cytosol] + Siroheme [periplasm]. Siroheme ton dependend transport system  extracellular to periplasm, encoded by G_MEX5216796_1 and G_MEX5219210_1.
- ATP [cytosol] + H2O [cytosol] + Siroheme [periplasm] -> ADP [cytosol] + H+ [cytosol] + Phosphate [cytosol] + Siroheme [cytosol]. Siroheme transport via ABC system  periplasm to cytosol, encoded by G_MEX5217935_1 and G_MEX5218552_1.
- ATP [cytosol] + H2O [cytosol] + Selenite [periplasm] -> ADP [cytosol] + H+ [cytosol] + Phosphate [cytosol] + Selenite [cytosol]. Selenite ABC transporter (periplasm), encoded by (G_MEX5218673_1 and G_MEX5218674_1 and G_MEX5219113_1) or (G_MEX5218673_1 and G_MEX5218674_1 and G_MEX5219113_1 and G_MEX5219198_1).
- H+ [periplasm] + Selenite [periplasm] -> H+ [cytosol] + Selenite [cytosol]. Selenite transport via proton symport (periplasm), encoded by G_MEX5218673_1 and G_MEX5218674_1 and G_MEX5219113_1.
- Sulfate [extracellular environment] <-> Sulfate [periplasm]. Sulfate transport via diffusion (extracellular to periplasm), encoded by G_MEX5218311_1 or G_MEX5218620_1.
- ATP [cytosol] + H2O [cytosol] + Sulfate [periplasm] -> ADP [cytosol] + H+ [cytosol] + Phosphate [cytosol] + Sulfate [cytosol]. Sulfate transport via ABC system (periplasm) (EC 3.6.3.25), encoded by G_MEX5219910_1 or (G_MEX5218673_1 and G_MEX5218674_1 and G_MEX5218675_1) or (G_MEX5218673_1 and G_MEX5218674_1 and G_MEX5219113_1) or (G_MEX5218672_1 and G_MEX5218673_1 and G_MEX5218674_1 and G_MEX5218675_1) or (G_MEX5218673_1 and G_MEX5218674_1 and G_MEX5219113_1 and G_MEX5219198_1) or (G_MEX5219195_1 and G_MEX5219196_1 and G_MEX5219197_1 and G_MEX5219198_1).
- ATP [cytosol] + H2O [cytosol] + Spermidine [periplasm] -> ADP [cytosol] + H+ [cytosol] + Phosphate [cytosol] + Spermidine [cytosol]. Spermidine transport via ABC system (periplasm) (EC 3.6.3.31), encoded by G_MEX5219764_1 or (G_MEX5219762_1 and G_MEX5219763_1 and G_MEX5219764_1).
- H+ [extracellular environment] + Spermidine [cytosol] -> H+ [cytosol] + Spermidine [extracellular environment]. Spermidine transport in via proton antiport, no gene assigned.
- ATP [cytosol] + H2O [cytosol] + Spermidine [extracellular environment] -> ADP [cytosol] + H+ [cytosol] + Phosphate [cytosol] + Spermidine [cytosol]. Spermidine transport via ABC system (EC 3.6.3.31), encoded by G_MEX5219762_1 or (G_MEX5219762_1 and G_MEX5219763_1) or (G_MEX5219762_1 and G_MEX5219764_1).
- ATP [cytosol] + H2O [cytosol] + Spermidine [extracellular environment] -> ADP [cytosol] + H+ [cytosol] + Phosphate [cytosol] + Spermidine [cytosol]. Spermidine transport via ABC system (EC 3.6.3.31), encoded by G_MEX5214001_1 or G_MEX5214619_1 or (G_MEX5214617_1 and G_MEX5214619_1) or (G_MEX5214618_1 and G_MEX5214619_1).
- H+ [extracellular environment] + Spermidine [cytosol] -> H+ [cytosol] + Spermidine [extracellular environment]. Spermidine transport in via proton antiport, no gene assigned.
- ATP [cytosol] + H2O [cytosol] + Spermidine [extracellular environment] -> ADP [cytosol] + H+ [cytosol] + Phosphate [cytosol] + Spermidine [cytosol]. Spermidine transport via ABC system (EC 3.6.3.31), encoded by G_MEX5283415_1 or (G_MEX5283413_1 and G_MEX5283415_1) or (G_MEX5283414_1 and G_MEX5283415_1).
- H+ [extracellular environment] + Spermidine [cytosol] -> H+ [cytosol] + Spermidine [extracellular environment]. Spermidine transport in via proton antiport, no gene assigned.
- H+ [periplasm] + Spermidine [cytosol] -> H+ [cytosol] + Spermidine [periplasm]. Spermidine transport out via proton antiport (periplasm), no gene assigned.
- ATP [cytosol] + H2O [cytosol] + Spermidine [periplasm] -> ADP [cytosol] + H+ [cytosol] + Phosphate [cytosol] + Spermidine [cytosol]. Spermidine transport via ABC system (periplasm) (EC 3.6.3.31), encoded by G_MEX5280951_1 and G_MEX5283414_1 and G_MEX5283415_1 and G_MEX5283416_1.
- H+ [periplasm] + Spermidine [cytosol] -> H+ [cytosol] + Spermidine [periplasm]. Spermidine transport out via proton antiport (periplasm), no gene assigned.
- ATP [cytosol] + H2O [cytosol] + Spermidine [periplasm] -> ADP [cytosol] + H+ [cytosol] + Phosphate [cytosol] + Spermidine [cytosol]. Spermidine transport via ABC system (periplasm) (EC 3.6.3.31), encoded by G_MEX5214617_1 or (G_MEX5214001_1 and G_MEX5214618_1 and G_MEX5214619_1 and G_MEX5214620_1) or (G_MEX5214618_1 and G_MEX5214619_1 and G_MEX5214620_1 and G_MEX5215915_1).
- Staphyloferrin A [cytosol] -> Staphyloferrin A [extracellular environment]. STFRNAt_Nitrospira_sp__isolate_NOB03, encoded by G_MEX5216683_1.
- ATP [cytosol] + H2O [cytosol] + Sucrose [periplasm] -> ADP [cytosol] + H+ [cytosol] + Phosphate [cytosol] + Sucrose [cytosol]. Sucrose ABC transporter (periplasm), encoded by G_MEX5219358_1.
- Sulfoacetate [extracellular environment] <-> Sulfoacetate [periplasm]. Sulfoaceate transport via diffusion (extracellular to periplasm), encoded by G_MEX5218311_1 or G_MEX5218620_1.
- ATP [cytosol] + H2O [cytosol] + Sulfoacetate [periplasm] -> ADP [cytosol] + H+ [cytosol] + Phosphate [cytosol] + Sulfoacetate [cytosol]. Sulfoacetate transport via ABC system (periplasm), encoded by G_MEX5219113_1.
- ATP [cytosol] + H2O [cytosol] + Sulfate [extracellular environment] -> ADP [cytosol] + H+ [cytosol] + Phosphate [cytosol] + Sulfate [cytosol]. Sulfate transport via ABC system (EC 3.6.3.25), encoded by G_MEX5218674_1 or G_MEX5218675_1 or G_MEX5219187_1 or (G_MEX5217156_1 and G_MEX5219187_1) or (G_MEX5219187_1 and G_MEX5219230_1) or (G_MEX5217156_1 and G_MEX5219187_1 and G_MEX5219230_1) or (G_MEX5218674_1 and G_MEX5219195_1 and G_MEX5219197_1).
- Sulfur [extracellular environment] <-> Sulfur [cytosol]. Sulfur diffusion, encoded by G_spontaneous.
- ATP [cytosol] + H2O [cytosol] + Taurine [extracellular environment] -> ADP [cytosol] + H+ [cytosol] + Phosphate [cytosol] + Taurine [cytosol]. Taurine transport via ABC system (EC 3.6.3.36), encoded by G_MEX5219381_1 or G_MEX5220009_1.
- Taurine [extracellular environment] <-> Taurine [periplasm]. Taurine transport via diffusion (extracellular to periplasm), encoded by G_MEX5218311_1 or G_MEX5218620_1.
- ATP [cytosol] + H2O [cytosol] + Taurine [periplasm] -> ADP [cytosol] + H+ [cytosol] + Phosphate [cytosol] + Taurine [cytosol]. Taurine transport via ABC system (periplasm) (EC 3.6.3.36), no gene assigned.
- Thiocyanate [periplasm] <-> Thiocyanate [cytosol]. Thiocyanate transport via diffusion  periplasm to periplasm, encoded by G_spontaneous.
- 2 H+ [periplasm] + NADH [cytosol] + NADP+ [cytosol] -> 2 H+ [cytosol] + NAD+ [cytosol] + NADPH [cytosol]. NAD(P) transhydrogenase (periplasm) (EC 1.6.1.1), encoded by G_MEX5218684_1.
- H+ [extracellular environment] + Thymidine [extracellular environment] -> H+ [cytosol] + Thymidine [cytosol]. Thymidine transport in via proton symport, encoded by G_MEX5220174_1.
- Sodium [extracellular environment] + Thymidine [extracellular environment] -> Sodium [cytosol] + Thymidine [cytosol]. Thymidine transport in via sodium symport, encoded by G_MEX5220174_1 or G_MEX5220182_1.
- ATP [cytosol] + H2O [cytosol] + L-Threonine [extracellular environment] -> ADP [cytosol] + H+ [cytosol] + Phosphate [cytosol] + L-Threonine [cytosol]. L-threonine transport via ABC system, encoded by G_MEX5216798_1 or G_MEX5219113_1.
- 2 4 6 Trinitrotoluene [periplasm] -> 2 4 6 Trinitrotoluene [cytosol]. Trinitrotoluene transport via diffusion  periplasm to cytosol  irreversible, no gene assigned.
- H+ [periplasm] + 2 4 6 Trinitrotoluene [cytosol] -> H+ [cytosol] + 2 4 6 Trinitrotoluene [extracellular environment]. 2 4 6 trinitrotoluene extrusion pump, encoded by G_MEX5217152_1 and G_MEX5218921_1 and G_MEX5219290_1.
- H+ [periplasm] + Toluene [cytosol] -> H+ [cytosol] + Toluene [extracellular environment]. Toluene  transport out via proton antiport  cytosolexternal, encoded by (G_MEX5216385_1 and G_MEX5218999_1 and G_MEX5219001_1) or (G_MEX5217706_1 and G_MEX5218446_1 and G_MEX5219289_1).
- Toluene [extracellular environment] <-> Toluene [periplasm]. Toluene  outer membrane porin transport, encoded by G_MEX5218311_1 or G_MEX5218620_1.
- H+ [periplasm] + Toluene [periplasm] -> H+ [cytosol] + Toluene [extracellular environment]. Toluene transport out via proton antiport  periplasmexternal, encoded by (G_MEX5216385_1 and G_MEX5218999_1 and G_MEX5219001_1) or (G_MEX5217706_1 and G_MEX5218446_1 and G_MEX5219289_1).
- Toluene [extracellular environment] <-> Toluene [periplasm]. Toluene  outer membrane porin transport, encoded by G_MEX5214250_1 or G_MEX5215081_1.
- H+ [periplasm] + Toluene [periplasm] -> H+ [cytosol] + Toluene [extracellular environment]. Toluene transport out via proton antiport  periplasmexternal, encoded by (G_MEX5214041_1 and G_MEX5214043_1 and G_MEX5215610_1) or (G_MEX5214763_1 and G_MEX5215767_1 and G_MEX5215768_1).
- Toluene [extracellular environment] <-> Toluene [periplasm]. Toluene  outer membrane porin transport, encoded by G_MEX5280739_1 or G_MEX5282670_1.
- H+ [periplasm] + Toluene [periplasm] -> H+ [cytosol] + Toluene [extracellular environment]. Toluene transport out via proton antiport  periplasmexternal, encoded by (G_MEX5280351_1 and G_MEX5280353_1 and G_MEX5282433_1) or (G_MEX5282180_1 and G_MEX5282181_1 and G_MEX5282321_1).
- Toluene [periplasm] -> Toluene [cytosol]. Toluene transport via diffusion, no gene assigned.
- H+ [periplasm] + Toluene [cytosol] -> H+ [cytosol] + Toluene [extracellular environment]. Toluene  transport out via proton antiport  cytosolexternal, encoded by (G_MEX5280351_1 and G_MEX5280353_1 and G_MEX5282433_1) or (G_MEX5282180_1 and G_MEX5282181_1 and G_MEX5282321_1).